AGORA2 Enterococcus faecium TX0082: Glycolysis/gluconeogenesis
Organism: Enterococcus faecium TX0082
31 reactions and 75 genes.

1. 6-phospho-beta-glucosidase (6PHBG), EC 3.2.1.86
   H2O + Salicin 6-phosphate => 2-(Hydroxymethyl)phenol + D-Glucose 6-phosphate  (cytosol)
   Genes: WP_002296149.1 or WP_002293840.1 or HMPREF9522_RS10360 or HMPREF9522_RS10355 or HMPREF9522_RS04480 or HMPREF9522_RS16020 or HMPREF9522_RS16005 or WP_002296147.1 or WP_002294677.1 or E6A31_RS02705 [WP_002293829.1] or HMPREF9522_RS07110 or WP_002296967.1

2. alpha-D-Glucose 6-phosphate ketol-isomerase (G6PI), EC 5.3.1.9
   D-Glucose 6-phosphate <=> beta-D-glucose 6-phosphate  (cytosol)
   Genes: E6A31_RS08105 [WP_002288574.1] or HMPREF9522_RS08610

3. beta-D-Glucose 6-phosphate ketol-isomerase (G6PI3), EC 5.3.1.9
   beta-D-glucose 6-phosphate <=> D-Fructose 6-phosphate  (cytosol)
   Genes: HMPREF9522_RS08610 or E6A31_RS08105 [WP_002288574.1]

4. Phosphofructokinase (PFK), EC 2.7.1.11
   ATP + D-Fructose 6-phosphate => ADP + D-Fructose 1,6-bisphosphate + H+  (cytosol)
   Genes: 749520.3.109_22.peg

5. Fructose-Bisphosphate Aldolase (FBA), EC 4.1.2.13
   D-Fructose 1,6-bisphosphate <=> Dihydroxyacetone phosphate + Glyceraldehyde 3-phosphate  (cytosol)
   Genes: 749520.3.2605_5.peg or 749520.3.2676_5.peg

6. Triose-Phosphate Isomerase (TPI), EC 5.3.1.1
   Dihydroxyacetone phosphate <=> Glyceraldehyde 3-phosphate  (cytosol)
   Genes: 749520.3.2174_45.peg

7. Glyceraldehyde-3-Phosphate Dehydrogenase (GAPD), EC 1.2.1.12, 1.2.1.59
   Glyceraldehyde 3-phosphate + NAD+ + phosphate <=> 3-Phospho-D-glyceroyl phosphate + H+ + NADH  (cytosol)
   Genes: 749520.3.2172_11.peg or 749520.3.556_11.peg

8. Diphosphoglyceromutase (DPGM), EC 5.4.2.4
   3-Phospho-D-glyceroyl phosphate <=> 2,3-bisphosphonato-D-glycerate(5-) + H+  (cytosol)
   Genes: WP_002286827.1 or HMPREF9522_RS05120

9. Phosphoglycerate Kinase (PGK), EC 2.7.2.3
   3-Phospho-D-glycerate + ATP <=> 3-Phospho-D-glyceroyl phosphate + ADP  (cytosol)
   Genes: 749520.3.2173_30.peg

10. Fructose-Bisphosphatase (FBP), EC 3.1.3.11
   D-Fructose 1,6-bisphosphate + H2O => D-Fructose 6-phosphate + phosphate  (cytosol)
   Genes: 749520.3.2144_9.peg

11. Glucose-6-Phosphate Isomerase (PGI), EC 5.3.1.9
   D-Glucose 6-phosphate <=> D-Fructose 6-phosphate  (cytosol)
   Genes: 749520.3.1071_27.peg

12. phosphoglucomutase (PGMT2), EC 5.4.2.2
   beta D-Glucose 1-phosphate <=> beta-D-glucose 6-phosphate  (cytosol)
   Genes: (HMPREF9522_RS12255 or HMPREF9522_RS15830 or pgmB [WP_002286375.1] or HMPREF9522_RS12800 or pgmB [WP_002288121.1] or HMPREF9522_RS06445 or HMPREF9522_RS05685) or (HMPREF9522_RS12255 or pgmB [WP_002286375.1] or HMPREF9522_RS15830 or HMPREF9522_RS06445 or pgmB [WP_002288121.1] or HMPREF9522_RS12800 or HMPREF9522_RS05685)

13. Phosphoglucomutase (PGMT), EC 5.4.2.2, 5.4.2.5, 5.4.2.8
   D-Glucose 1-phosphate <=> D-Glucose 6-phosphate  (cytosol)
   Genes: (HMPREF9522_RS10345 or WP_002296152.1) or (HMPREF9522_RS12255 or pgmB [WP_002286375.1] or HMPREF9522_RS15830 or pgmB [WP_002288121.1] or HMPREF9522_RS12800 or HMPREF9522_RS06445 or HMPREF9522_RS05685)

14. Salicin 6 phosphate glucohydrolase (6PHBG2), EC 3.2.1.86
   H2O + Salicin 6-phosphate => 2-(Hydroxymethyl)phenol + beta-D-glucose 6-phosphate  (cytosol)
   Genes: (HMPREF9522_RS04480 or HMPREF9522_RS10355 or WP_002293840.1 or HMPREF9522_RS10360 or WP_002296149.1 or E6A31_RS02705 [WP_002293829.1] or HMPREF9522_RS07110 or WP_002296967.1 or HMPREF9522_RS16005 or WP_002296147.1 or WP_002294677.1 or HMPREF9522_RS16020) or (HMPREF9522_RS10355 or HMPREF9522_RS04480 or WP_002296149.1 or WP_002293840.1 or HMPREF9522_RS10360 or HMPREF9522_RS16005 or WP_002296147.1 or WP_002294677.1 or E6A31_RS02705 [WP_002293829.1] or HMPREF9522_RS07110 or WP_002296967.1 or HMPREF9522_RS16020)

15. Arbutin 6-phosphate glucohydrolase (AB6PGH), EC 3.2.1.86
   Arbutin 6-phosphate + H2O => D-Glucose 6-phosphate + Hydroquinone  (cytosol)
   Genes: HMPREF9522_RS04480 or HMPREF9522_RS10355 or HMPREF9522_RS10360 or WP_002293840.1 or WP_002296149.1 or WP_002296967.1 or HMPREF9522_RS07110 or E6A31_RS02705 [WP_002293829.1] or WP_002294677.1 or WP_002296147.1 or HMPREF9522_RS16005 or HMPREF9522_RS16020

16. Arbutin 6-phosphate glucohydrolase (AB6PGH2), EC 3.2.1.86
   Arbutin 6-phosphate + H2O => beta-D-glucose 6-phosphate + Hydroquinone  (cytosol)
   Genes: (HMPREF9522_RS04480 or HMPREF9522_RS10355 or HMPREF9522_RS10360 or WP_002293840.1 or WP_002296149.1 or WP_002296967.1 or E6A31_RS02705 [WP_002293829.1] or HMPREF9522_RS07110 or WP_002294677.1 or WP_002296147.1 or HMPREF9522_RS16005 or HMPREF9522_RS16020) or (WP_002293840.1 or HMPREF9522_RS10360 or WP_002296149.1 or HMPREF9522_RS04480 or HMPREF9522_RS10355 or HMPREF9522_RS16020 or HMPREF9522_RS07110 or E6A31_RS02705 [WP_002293829.1] or WP_002296967.1 or HMPREF9522_RS16005 or WP_002296147.1 or WP_002294677.1)

17. Acetyl Coenzyme A Synthetase (ACS), EC 6.2.1.1
   Acetate + ATP + CoA => Acetyl-CoA + AMP + Diphosphate  (cytosol)

18. pyruvate dehydrogenase (dihydrolipoamide) reversible (PDHbr), EC 2.3.1.12
   S-Acetyldihydrolipoamide + CoA <=> Acetyl-CoA + dihydrolipoamide  (cytosol)
   Genes: HMPREF9522_RS05540

19. pyruvate dehydrogenase (dihydrolipoamide dehydrogenase) (PDHc), EC 1.8.1.4
   dihydrolipoamide + NAD+ => H+ + lipoamide + NADH  (cytosol)
   Genes: E6A31_RS02345 [WP_002286745.1] or HMPREF9522_RS05545 or HMPREF9522_RS05105

20. alpha-D-Hexose 1-phosphate 1,6-phosphomutase (AHPPM)
   alpha-D-Hexose 1-phosphate <=> alpha-D-Hexose 6-phosphate  (cytosol)
   Genes: HMPREF9522_RS05685 or HMPREF9522_RS12800 or pgmB [WP_002288121.1] or HMPREF9522_RS06445 or pgmB [WP_002286375.1] or HMPREF9522_RS15830 or HMPREF9522_RS12255

21. alcohol dehydrogenase (ethanol) (ALCD2x), EC 1.1.1.1, 1.1.1.71
   Ethanol + NAD+ <=> Acetaldehyde + H+ + NADH  (cytosol)
   Genes: (HMPREF9522_RS06905 or WP_002287572.1 or E6A31_RS13330 [WP_002288131.1] or HMPREF9522_RS04505 or E6A31_RS07060 [WP_002296645.1] or E6A31_RS07065 [WP_002321677.1] or E6A31_RS02965 [WP_002287048.1]) or (E6A31_RS13330 [WP_002288131.1] or WP_002287572.1 or HMPREF9522_RS04505 or E6A31_RS07065 [WP_002321677.1] or E6A31_RS07060 [WP_002296645.1] or E6A31_RS02965 [WP_002287048.1] or HMPREF9522_RS06905)

22. 6-phospho-beta-glucosidase (BGLA1), EC 3.2.1.86
   6-Phospho-beta-D-glucosyl-(1,4)-D-glucose + H2O => D-Glucose 6-phosphate + D-glucose  (cytosol)
   Genes: (HMPREF9522_RS10355 or HMPREF9522_RS04480 or WP_002296149.1 or WP_002293840.1 or HMPREF9522_RS10360 or WP_002296147.1 or HMPREF9522_RS16005 or WP_002294677.1 or E6A31_RS02705 [WP_002293829.1] or HMPREF9522_RS07110 or WP_002296967.1 or HMPREF9522_RS16020) or (HMPREF9522_RS16020 or HMPREF9522_RS07110 or E6A31_RS02705 [WP_002293829.1] or WP_002296967.1 or HMPREF9522_RS16005 or WP_002296147.1 or WP_002294677.1 or WP_002293840.1 or HMPREF9522_RS10360 or WP_002296149.1 or HMPREF9522_RS04480 or HMPREF9522_RS10355)

23. aldose 1-epimerase (glucose), reversible (GALM1r), EC 5.1.3.3
   beta D-glucose <=> D-glucose  (cytosol)
   Genes: HMPREF9522_RS15835 or HMPREF9522_RS15695 or E6A31_RS05295 [WP_002296994.1]

24. Hexokinase (D-Glucose:ATP) (HEX1), EC 2.7.1.1, 2.7.1.2
   ATP + D-glucose => ADP + D-Glucose 6-phosphate + H+  (cytosol)
   Genes: HMPREF9522_RS03850 or WP_002288462.1

25. Enolase (ENO), EC 4.2.1.11
   D-Glycerate 2-phosphate <=> H2O + Phosphoenolpyruvate  (cytosol)
   Genes: 749520.3.2175_3.peg

26. Pyruvate Kinase (PYK), EC 2.7.1.40
   ADP + H+ + Phosphoenolpyruvate => ATP + Pyruvate  (cytosol)
   Genes: 749520.3.110_36.peg

27. L-Lactate Dehydrogenase (LDH_L), EC 1.1.1.27
   L-lactate + NAD+ <=> H+ + NADH + Pyruvate  (cytosol)
   Genes: (WP_002322082.1 or HMPREF9522_RS11785 or E6A31_RS06465 [WP_002289717.1] or HMPREF9522_RS09715) or (WP_002322082.1 or E6A31_RS06465 [WP_002289717.1] or HMPREF9522_RS09715 or HMPREF9522_RS11785)

28. fructose-1-phosphate kinase (FRUK), EC 2.7.1.56
   ATP + D-Fructose 1-phosphate => ADP + D-Fructose 1,6-bisphosphate + H+  (cytosol)
   Genes: ((HMPREF9522_RS10650 or pfkB [WP_002288484.1] or WP_002317192.1 or HMPREF9522_RS09885 or HMPREF9522_RS15690) and (HMPREF9522_RS15690 or WP_002311314.1 or HMPREF9522_RS15655 or HMPREF9522_RS10650 or WP_002288288.1)) or (HMPREF9522_RS05215 or E6A31_RS02120 [WP_002286858.1])

29. ATPD-glucose 6-phosphotransferase (HEXb), EC 2.7.1.1
   ATP + beta D-glucose => ADP + beta-D-glucose 6-phosphate + H+  (cytosol)
   Genes: HMPREF9522_RS03850 or WP_002288462.1

30. Phosphofructokinase (PFK_2), EC 2.7.1.11
   ATP + D-Tagatose 6-phosphate => ADP + H+ + D-Tagatose 1,6-biphosphate  (cytosol)
   Genes: ((WP_002288288.1 or HMPREF9522_RS10650 or HMPREF9522_RS15655 or WP_002311314.1 or HMPREF9522_RS15690) and (HMPREF9522_RS10650 or pfkB [WP_002288484.1] or WP_002317192.1 or HMPREF9522_RS09885 or HMPREF9522_RS15690)) or (pfkA [WP_002304759.1] or HMPREF9522_RS03955) or (HMPREF9522_RS07015 or E6A31_RS02690 [WP_002293834.1] or HMPREF9522_RS07085 or HMPREF9522_RS08635) or ispE [WP_002296028.1] or (HMPREF9522_RS05215 or E6A31_RS02120 [WP_002286858.1])

31. Phosphoglycerate Mutase (PGM), EC 5.4.2.1, 5.4.2.11, 5.4.2.12
   D-Glycerate 2-phosphate <=> 3-Phospho-D-glycerate  (cytosol)
   Genes: 749520.3.125_33.peg or 749520.3.1367_33.peg or 749520.3.491_33.peg